2-deoxy-D-ribose degradation I in an organism or community that the file does not name
Subsystem of GCA_000742135.1 (dienerlab/2026_strain_course), a genome-scale metabolic model of an organism or community that the file does not name. It holds 4 reactions and 5 genes.

reaction | equation | compartment | EC | gene rule | PMID
rxn00869_c0: butanal:NAD+ oxidoreductase (CoA-acylating) | NAD + CoA + Butanal <-> H+ + NADH + Butyryl-CoA | cytosol | 1.2.1.10 | KN046818_1_2497 or KN046818_1_2583 or KN046818_1_3818 | -
rxn01987_c0: Deoxyribokinase | ATP + Thyminose -> H+ + ADP + deoxyribose-5-phosphate | cytosol | 2.7.1.15 | - | -
rxn00784_c0: 2-deoxy-D-ribose-5-phosphate acetaldehyde-lyase (D-glyceraldehyde-3-phosphate-forming) | deoxyribose-5-phosphate <-> Acetaldehyde + Glyceraldehyde3-phosphate | cytosol | 4.1.2.4 | KN046818_1_2159 or KN046818_1_438 | -
rxn00171_c0: acetaldehyde:NAD+ oxidoreductase (CoA-acetylating) | NAD + CoA + Acetaldehyde <-> H+ + NADH + Acetyl-CoA | cytosol | 1.2.1.10 | KN046818_1_2497 or KN046818_1_2583 or KN046818_1_3818 | -

Genes: KN046818_1_2497, KN046818_1_2583, KN046818_1_3818, KN046818_1_2159, KN046818_1_438